Porphyrin and chlorophyll metabolism in Mycoplasma genitalium M2321
Subsystem of Path2Models BMID000000142313, a genome-scale metabolic model of Mycoplasma genitalium M2321. It holds 1 reaction and 1 gene.
The model assigns no subsystems; reactions are grouped by the KEGG pathway of their KEGG reaction, so a group may be only a fragment of its pathway. Arrows are two-way because the pipeline did not curate directions.

reaction | equation | compartment | EC | gene rule | PMID
L-glutamate:tRNA(Glu) ligase (AMP-forming) | ATP + L-glutamate + tRNA(Glu) <-> diphosphate(3-) + AMP + L-glutamyl-tRNA(Glu) | intracellular | 6.1.1.17, 6.1.1.24 | CM9_02720 | -